Gut microbiome atlas model msp_0025: Lipopolysaccharide biosynthesis
Organism: Akkermansia muciniphila (metagenomic species pangenome msp_0025)
15 reactions.
The model file names no subsystems; reactions are grouped by the subsystem or pathway that their identifiers have in BiGG, VMH, KEGG or MetaCyc, so a group may be only a fragment of its pathway.

1. 2-Dehydro-3-deoxy-D-octonate-8-phosphate, EC 2.5.1.55, 4.1.2.16
   H2O + Phosphoenolpyruvate + D-Arabinose5-phosphate -> Phosphate + H+ + 3-Deoxy-D-manno-octulosonate8-phosphate  (cytosol)

2. CTP:3-deoxy-D-manno-octulosonate cytidylyltransferase, EC 2.7.7.38
   CTP + KDO -> PPi + CMP-KDO  (cytosol)

3. 3-deoxy-D-manno-octulosonic acid transferase, EC 2.-.-.-
   CMP-KDO + Lipid IV(A) <-> CMP + KDO-lipid IV(A)  (cytosol)

4. 3-deoxy-D-manno-octulosonic acid transferase, EC 2.-.-.-
   CMP-KDO + KDO-lipid IV(A) <-> CMP + kdo2-lipid iva  (cytosol)

5. Endotoxin Synthesis (lauroyl transferase), EC 2.3.1.-
   kdo2-lipid iva + Dodecanoyl-ACP -> Lauroyl-KDO2-lipid IV(A) + ACP  (cytosol)

6. sedoheptulose 7-phosphate isomerase, EC 5.-.-.-
   Sedoheptulose7-phosphate <-> D-Glycero-D-manno-heptose7-phosphate  (cytosol)

7. D-glycero-D-manno-heptose 7-phosphate kinase, EC 2.7.-.-, 2.7.1.-
   ATP + D-Glycero-D-manno-heptose7-phosphate -> ADP + D-Glycero-D-manno-heptose1-7-bisphosphate  (cytosol)

8. D-glycero-D-manno-heptose 1,7-bisphosphate phosphatase, EC 3.1.-.-
   H2O + D-Glycero-D-manno-heptose1-7-bisphosphate -> Phosphate + H+ + D-Glycero-D-manno-heptose1-phosphate  (cytosol)

9. D-glycero-D-manno-hepose 1-phosphate adenyltransferase, EC 2.7.-.-, 2.7.7.-
   ATP + D-Glycero-D-manno-heptose1-phosphate <-> PPi + ADP-D-glycero-D-manno-heptose  (cytosol)

10. ADP-D-glycero-D-manno-heptose 6-epimerase, EC 5.1.3.20
   ADP-D-glycero-D-manno-heptose <-> ADP-L-glycero-D-manno-heptose  (cytosol)

11. (R)-3-Hydroxytetradecanoly-[acyl-carrier-protein]:UDP-N-acetyl-, EC 2.3.1.129
   UDP-N-acetylglucosamine + HMA -> UDP-3-O-(beta-hydroxymyristoyl)-N-acetylglucosamine + ACP  (cytosol)

12. UDP-3-O-acetylglucosamine deacetylase, EC 3.5.1.-
   H2O + UDP-3-O-(beta-hydroxymyristoyl)-N-acetylglucosamine -> Acetate + UDP-3-O-(beta-hydroxymyristoyl)-D-glucosamine  (cytosol)

13. UDP-3-O-(3-hydroxymyristoyl)glucosamine acyltransferase, EC 2.3.1.-
   UDP-3-O-(beta-hydroxymyristoyl)-D-glucosamine + HMA -> H+ + UDP-2,3-bis(3-hydroxytetradecanoyl)glucosamine + ACP  (cytosol)

14. UDP-2,3-bis(3-hydroxytetradecanoyl)-beta-D-glucosamine:2,3-bis-(3-, EC 2.4.1.182
   UDP-2,3-bis(3-hydroxytetradecanoyl)glucosamine + Lipid X <-> UDP + Lipid A disaccharide  (cytosol)

15. ATP:2,3,2',3'-tetrakis(3-hydroxytetradecanoyl)-D-glucosaminyl-beta-, EC 2.7.1.130
   ATP + Lipid A disaccharide -> ADP + Lipid IV(A)  (cytosol)